One subsystem of AGORA2 Escherichia coli 2861200, a genome-scale metabolic model of Escherichia coli 2861200, version 2.01: 13 reactions and 23 genes.

reaction | equation | compartment | EC | gene rule | PMID
D-Glutamate hydro-lyase (cyclizing) | D-Glutamate ⇌ 5-Oxo-D-proline + H2O | cytosol | - | EC2861200_RS15825 | -
glutamate racemase | D-Glutamate ⇌ L-glutamate | cytosol | 5.1.1.3 | 1116023.3.4759.peg | -
4-aminobutyrate transaminase | 4-Aminobutanoate + 2-Oxoglutarate ⇌ L-glutamate + Succinic semialdehyde | cytosol | 2.6.1.19 | EC2861200_RS16030 or EC2861200_RS08265 | -
L-Alanine Transaminase | 2-Oxoglutarate + L-alanine ⇌ L-glutamate + Pyruvate | cytosol | 2.6.1.2 | 1116023.3.2741.peg | -
ATP:L-glutamate 1-phosphotransferase | ATP + L-glutamate + H+ ⇌ ADP + L-Glutamyl 1-phosphate | cytosol | - | WP_000111269.1 or EC2861200_RS17585 | -
Glutamine Synthetase | ATP + L-glutamate + Ammonium → ADP + L-glutamine + H+ + phosphate | cytosol | 6.3.1.2 | 1116023.3.4645_18.peg | -
glutaminase | L-glutamine + H2O → L-glutamate + Ammonium | cytosol | 1.4.1.13, 1.4.7.1, 3.5.1.2, 3.5.1.38, 4.3.3.6, 6.3.4.2, 6.3.5.2, 6.3.5.4, 6.3.5.5 | 1116023.3.1853.peg or 1116023.3.694.peg | -
Glutamate Decarboxylase | L-glutamate + H+ → 4-Aminobutanoate + CO2 | cytosol | 4.1.1.15 | (WP_001409500.1 or EC2861200_RS09090) or (WP_001295380.1 or WP_003987921.1) | -
glutamate dehydrogenase (NADP) | L-glutamate + H2O + NADP+ ⇌ 2-Oxoglutarate + H+ + NADPH + Ammonium | cytosol | 1.4.1.4 | 1116023.3.2157_8.peg | -
L-Glutamate:NADP+ oxidoreductase (transaminating) | 2 L-glutamate + NADP+ ⇌ 2-Oxoglutarate + L-glutamine + H+ + NADPH | cytosol | 1.4.1.13 | (EC2861200_RS15885 or EC2861200_RS19590) and EC2861200_RS19585 | -
glutamate synthase (NADH2) | 2-Oxoglutarate + L-glutamine + H+ + NADH → 2 L-glutamate + NAD+ | cytosol | 1.4.1.13 | 1116023.3.2916_2.peg or 1116023.3.3438_2.peg or 1116023.3.3896_1.peg or 1116023.3.3897_2.peg | -
1-pyrroline-5-carboxylate dehydrogenase | 1-Pyrroline-5-carboxylate + 2 H2O + NAD+ → L-glutamate + H+ + NADH | cytosol | 1.5.1.12 | EC2861200_RS06795 | -
1-pyrroline-5-carboxylate dehydrogenase | L-Glutamate 5-semialdehyde + H2O + NAD+ → L-glutamate + 2 H+ + NADH | cytosol | 1.5.1.12 | EC2861200_RS06795 | -

Subsystem: Glutamate metabolism